Pentose phosphate pathway in Blautia sp. CAG:237 (metagenomic species pangenome msp_0189)
Subsystem of Gut microbiome atlas model msp_0189, a genome-scale metabolic model of Blautia sp. CAG:237 (metagenomic species pangenome msp_0189). It holds 14 reactions.
The model file names no subsystems; reactions are grouped by the subsystem or pathway that their identifiers have in BiGG, VMH, KEGG or MetaCyc, so a group may be only a fragment of its pathway.

1. ATP:D-ribose 5-phosphotransferase, EC 2.7.1.15
   ATP + D-Ribose → ADP + ribose-5-phosphate  (cytosol)

2. ATP:D-ribose-5-phosphate pyrophosphotransferase, EC 2.7.6.1
   ATP + ribose-5-phosphate → AMP + PRPP  (cytosol)

3. D-Ribose-5-phosphate ketol-isomerase, EC 5.3.1.6
   ribose-5-phosphate ⇌ D-Ribulose5-phosphate  (cytosol)

4. D-Ribulose-5-phosphate 3-epimerase, EC 5.1.3.1
   D-Ribulose5-phosphate ⇌ D-Xylulose5-phosphate  (cytosol)

5. D-Ribose 1,5-phosphomutase, EC 5.4.2.2, 5.4.2.7
   Ribose 1-phosphate ⇌ ribose-5-phosphate  (cytosol)

6. ATP:D-Gluconate 6-phosphotransferase, EC 2.7.1.12
   ATP + GLCN → ADP + 6-Phospho-D-gluconate  (cytosol)

7. 6-Phospho-D-glucono-1,5-lactone lactonohydrolase, EC 3.1.1.31
   H2O + 6-phospho-D-glucono-1-5-lactone → H+ + 6-Phospho-D-gluconate  (cytosol)

8. 2-Deoxy-D-ribose 1-phosphate 1,5-phosphomutase, EC 5.4.2.7
   deoxyribose-1-phosphate ⇌ deoxyribose-5-phosphate  (cytosol)

9. 2-Deoxy-D-ribose-5-phosphate acetaldehyde-lyase, EC 4.1.2.4
   deoxyribose-5-phosphate ⇌ Acetaldehyde + Glyceraldehyde3-phosphate  (cytosol)

10. Sedoheptulose-7-phosphate:D-glyceraldehyde-3-phosphate, EC 2.2.1.1
   Glyceraldehyde3-phosphate + Sedoheptulose7-phosphate → ribose-5-phosphate + D-Xylulose5-phosphate  (cytosol)

11. Sedoheptulose-7-phosphate:D-glyceraldehyde-3-phosphate, EC 2.2.1.2
   Glyceraldehyde3-phosphate + Sedoheptulose7-phosphate ⇌ D-fructose-6-phosphate + D-Erythrose4-phosphate  (cytosol)

12. 2-dehydro-3-deoxy-D-gluconate-6-phosphate, EC 4.1.2.14
   2-Keto-3-deoxy-6-phosphogluconate ⇌ Pyruvate + Glyceraldehyde3-phosphate  (cytosol)

13. Deoxyribokinase, EC 2.7.1.15
   ADP + deoxyribose-5-phosphate ⇌ ATP + Thyminose  (cytosol)

14. glycerate kinase, EC 2.7.1.31
   ATP + Glycerate → ADP + 2-Phospho-D-glycerate  (cytosol)